Cardiolipin Biosynthesis CL(8:0/14:0/i-16:0/a-25:0) (SMP0309161)

Organism: Mus musculus
Category: Metabolite Pathway / Metabolic

Summary:
Cardiolipin (CL) is an important component of the inner mitochondrial membrane where it constitutes about 20% of the total lipid composition. It is essential for the optimal function of numerous enzymes that are involved in mitochondrial energy metabolism (Wikipedia). Cardiolipin biosynthesis occurs mainly in the mitochondria, but there also exists an alternative synthesis route for CDP-diacylglycerol that takes place in the endoplasmic reticulum. This second route may supplement this pathway. All membrane-localized enzymes are coloured dark green in the image. First, dihydroxyacetone phosphate (or glycerone phosphate) from glycolysis is used by the cytosolic enzyme glycerol-3-phosphate dehydrogenase [NAD(+)] to synthesize sn-glycerol 3-phosphate. Second, the mitochondrial outer membrane enzyme glycerol-3-phosphate acyltransferase esterifies an acyl-group to the sn-1 position of sn-glycerol 3-phosphate to form 1-acyl-sn-glycerol 3-phosphate (lysophosphatidic acid or LPA). Third, the enzyme 1-acyl-sn-glycerol-3-phosphate acyltransferase converts LPA into phosphatidic acid (PA or 1,2-diacyl-sn-glycerol 3-phosphate) by esterifying an acyl-group to the sn-2 position of the glycerol backbone. PA is then transferred to the inner mitochondrial membrane to continue cardiolipin synthesis. Fourth, magnesium-dependent phosphatidate cytidylyltransferase catalyzes the conversion of PA into CDP-diacylglycerol. Fifth, CDP-diacylglycerol--glycerol-3-phosphate 3-phosphatidyltransferase synthesizes phosphatidylglycerophosphate (PGP). Sixth, phosphatidylglycerophosphatase and protein-tyrosine phosphatase dephosphorylates PGP to form phosphatidylglycerol (PG). Last, cardiolipin synthase catalyzes the synthesis of cardiolipin by transferring a phosphatidyl group from a second CDP-diacylglycerol to PG. It requires a divalent metal cation cofactor.

References:
PMID 3027100, PMID 3755721, PMID 3015943, PMID 1721057, PMID 16682971, PMID 16141072